Organism: Rattus norvegicus
Category: Metabolic

Description
A triglyceride (TG, triacylglycerol, TAG, or triacylglyceride) is an ester derived from glycerol and three fatty acids. Triglycerides are the main constituents of body fat in humans and other animals, as well as vegetable fat. They are also present in the blood to enable the bidirectional transference of adipose fat and blood glucose from the liver, and are a major component of human skin oils (Wikipedia). De novo biosynthesis of triglycerides is also known as the phosphatidic acid pathway, and it is mainly associated with the liver and adipose tissue. All membrane-localized enzymes are coloured dark green in the image. First, dihydroxyacetone phosphate (or glycerone phosphate) from glycolysis is used by the cytosolic enzyme glycerol-3-phosphate dehydrogenase [NAD(+)] to synthesize sn-glycerol 3-phosphate. Second, the mitochondrial outer membrane enzyme glycerol-3-phosphate acyltransferase esterifies an acyl-group to the sn-1 position of sn-glycerol 3-phosphate to form 1-acyl-sn-glycerol 3-phosphate (lysophosphatidic acid or LPA). The next three steps are localized to the endoplasmic reticulum membrane. The enzyme 1-acyl-sn-glycerol-3-phosphate acyltransferase converts LPA into phosphatidic acid (1,2-diacyl-sn-glycerol 3-phosphate) by esterifying an acyl-group to the sn-2 position of the glycerol backbone. Next, magnesium-dependent phosphatidate phosphatase catalyzes the conversion of phosphatidic acid into diacylglycerol. Last, the enzyme diacylglycerol O-acyltransferase synthesizes triacylglycerol from diacylglycerol and a fatty acyl-CoA.

Reactions and transport
1. NADH + Dihydroxyacetone phosphate + Hydrogen Ion => NAD + Glycerol 3-phosphate; catalysed by Glycerol-3-phosphate dehydrogenase [NAD(+)], cytoplasmic (Gpd1l)
2. Nonadecanoyl-CoA + Glycerol 3-phosphate => Coenzyme A + LPA(19:0/0:0); catalysed by Glycerol-3-phosphate acyltransferase 2, mitochondrial (Gpat2)
3. Transport: LPA(19:0/0:0) [Mitochondrial Outer Membrane] => LPA(19:0/0:0) [Endoplasmic Reticulum Membrane]
4. Anteisopentacosanoyl-CoA + LPA(19:0/0:0) => Coenzyme A + PA(19:0/a-25:0); catalysed by 1-acylglycerol-3-phosphate O-acyltransferase 1
5. Water + PA(19:0/a-25:0) => DG(19:0/a-25:0/0:0) + Phosphate; catalysed by Lipin 2
6. DG(19:0/a-25:0/0:0) + Isoheptadecanoyl-CoA => Coenzyme A + TG(19:0/a-25:0/i-17:0); catalysed by Diacylglycerol O-acyltransferase (Dgat1)

Linked pathways
Glycolysis via Dihydroxyacetone phosphate

Proteins
Glycerol-3-phosphate dehydrogenase [NAD(+)] (Gpd1l, D3ZAP9); Glycerol-3-phosphate acyltransferase 2, mitochondrial (Gpat2, D3ZI76); 1-acylglycerol-3-phosphate O-acyltransferase 1; Lipin 2; Diacylglycerol O-acyltransferase 1 (Dgat1, Q9ERM3)

Metabolites
Anteisopentacosanoyl-CoA; Coenzyme A; DG(19:0/a-25:0/0:0); Dihydroxyacetone phosphate; Glycerol 3-phosphate; Hydrogen Ion; Isoheptadecanoyl-CoA; LPA(19:0/0:0); NAD; NADH; Nonadecanoyl-CoA; PA(19:0/a-25:0); Phosphate; TG(19:0/a-25:0/i-17:0); Water

Pathway: De Novo Triacylglycerol Biosynthesis TG(19:0/a-25:0/i-17:0) (SMP0105306, PW106347)